Model Exported from COBRA Toolbox (emilpaulitz/PCM): Pantothenate and CoA biosynthesis
Organism: an organism or community that the file does not name
13 reactions and 6 genes.

1. 3-aminopropanal:NAD+ oxidoreductase, EC 1.2.1.19, 1.2.1.3, 1.2.1.5
   H2O, water + 3-Aminopropanal + NAD+ + 0.844693 prot_Q9S795 → NADH + H+, proton + beta-Alanine  (chloroplast)
   Genes: At1g74920
   Rhea 30695, 30696; KEGG R00904; MetaNetX MNXR152952
   Note: Imported from aragem model, gpr from Uniprot

2. 3-ureidopropanoate amidohydrolase, EC 3.5.1.6
   H2O, water + H+, proton + 3-Ureidopropionate + 0.44804 prot_standard → beta-Alanine + CO2, carbon dioxide + Ammonia  (chloroplast)
   Rhea 11184, 11185; KEGG R00905; MetaNetX MNXR96347
   Note: Evidence and GPR from Uniprot or BRENDA

3. 5,6-Dihydrouracil:NADP+ oxidoreductase (reversible), EC 1.3.1.2
   NADPH + H+, proton + Uracil + 8.13316 prot_Q9LVI9 → NADP+ + 5,6-Dihydrouracil  (chloroplast)
   Genes: At3g17810
   Rhea 18093, 18094; KEGG R00978; MetaNetX MNXR198955

4. 5,6-Dihydrouracil:NADP+ oxidoreductase, EC 1.3.1.2
   NADP+ + 5,6-Dihydrouracil + 32.5326 prot_Q9LVI9 → NADPH + H+, proton + Uracil  (chloroplast)
   Genes: At3g17810
   Rhea 18093, 18094; KEGG R00978; MetaNetX MNXR198955

5. (R)-2,3-dihydroxy-3-methylbutanoate:NADP+ oxidoreductase (isomerizing) (reversible), EC 1.1.1.86
   NADPH + H+, proton + 2-Acetolactate + 10.5407 prot_G00944 → NADP+ + (R)-2,3-dihydroxy-3-methylbutanoate  (chloroplast)
   Genes: ATAre_6_3G53480
   Rhea 22068, 22069; KEGG R04439; MetaNetX MNXR173045

6. (R)-2,3-dihydroxy-3-methylbutanoate:NADP+ oxidoreductase (isomerizing), EC 1.1.1.86
   NADP+ + (R)-2,3-dihydroxy-3-methylbutanoate + 3.27932 prot_G00944 → NADPH + H+, proton + 2-Acetolactate  (chloroplast)
   Genes: ATAre_6_3G53480
   Rhea 22068, 22069; KEGG R04439; MetaNetX MNXR173045

7. (R)-2,3-Dihydroxy-3-methylbutanoate hydro-lyase, EC 4.2.1.9
   (R)-2,3-dihydroxy-3-methylbutanoate + 0.599089 prot_G00939 → H2O, water + 3-Methyl-2-oxobutanoate  (chloroplast)
   Genes: ATAre_6_3G32980
   Rhea 20936, 20937; KEGG R04441; MetaNetX MNXR97358

8. 3-aminopropanal:NAD+ oxidoreductase, EC 1.2.1.19, 1.2.1.3, 1.2.1.5
   H2O, water + 3-Aminopropanal + NAD+ + 0.933783 prot_Q8W033 → NADH + H+, proton + beta-Alanine  (chloroplast)
   Genes: At4g34240
   Rhea 30695, 30696; KEGG R00904; MetaNetX MNXR152952
   Note: Imported from aragem model, gpr from Uniprot

9. 5,6-dihydrouracil amidohydrolase, EC 3.5.2.2
   H2O, water + 5,6-Dihydrouracil + 0.44804 prot_standard → 3-Ureidopropionate  (chloroplast)
   Rhea 16121, 16122; KEGG R02269; MetaNetX MNXR97432
   Note: Evidence and GPR from Uniprot or BRENDA

10. 5,6-dihydrouracil amidohydrolase (reversible), EC 3.5.2.2
   3-Ureidopropionate + 0.44804 prot_standard → H2O, water + 5,6-Dihydrouracil  (chloroplast)
   Rhea 16121, 16122; KEGG R02269; MetaNetX MNXR97432
   Note: Evidence and GPR from Uniprot or BRENDA

11. (R)-2,3-Dihydroxy-3-methylbutanoate hydro-lyase (reversible), EC 4.2.1.9
   H2O, water + 3-Methyl-2-oxobutanoate + 0.599089 prot_G00939 → (R)-2,3-dihydroxy-3-methylbutanoate  (chloroplast)
   Genes: ATAre_6_3G32980
   Rhea 20936, 20937; KEGG R04441; MetaNetX MNXR97358

12. L-Valine:2-oxoglutarate aminotransferase (reversible), EC 2.6.1.42
   Glutamate + 3-Methyl-2-oxobutanoate + 0.0599154 prot_G00840 → alpha-Ketoglutarate, 2-Oxoglutarate + L-Valine  (chloroplast)
   Genes: ATAre_6_3G44950
   Rhea 24813, 24814; KEGG R01214; MetaNetX MNXR96230

13. L-Valine:2-oxoglutarate aminotransferase, EC 2.6.1.42
   alpha-Ketoglutarate, 2-Oxoglutarate + L-Valine + 0.0847584 prot_G00840 → Glutamate + 3-Methyl-2-oxobutanoate  (chloroplast)
   Genes: ATAre_6_3G44950
   Rhea 24813, 24814; KEGG R01214; MetaNetX MNXR96230

Genes: At1g74920, At4g34240, At3g17810, ATAre_6_3G44950, ATAre_6_3G53480, ATAre_6_3G32980